Ubiquinone and other terpenoid-quinone biosynthesis in Bacillus thuringiensis serovar pakistani str T13001
Subsystem of AGORA2 Bacillus thuringiensis serovar pakistani str T13001, a genome-scale metabolic model of Bacillus thuringiensis serovar pakistani str T13001, version 2.01. It holds 21 reactions and 10 genes.

1. S-adenosylmethione:2-demthylmenaquinole methyltransferase (menaquinone 8), EC 2.1.1.163
   2-Demethylmenaquinol 8 + S-Adenosyl-L-methionine -> S-Adenosyl-L-homocysteine + H+ + Menaquinol 8  (cytosol)
   MetaNetX MNXR710

2. 2-heptaprenyl-1,4-naphthoquinone methyltransferase (EC 2.1.1.163), EC 2.1.1.-
   S-Adenosyl-L-methionine + Demethylphylloquinone <-> S-Adenosyl-L-homocysteine + H+ + phylloquinone  (cytosol)
   Genes: BTHUR0005_RS02970
   MetaNetX MNXR74897

3. Chorismate pyruvate lyase, EC 4.1.3.40
   chorismate -> 4-hydroxybenzoate + Pyruvate  (cytosol)
   MetaNetX MNXR1161

4. Hydroxybenzoate octaprenyltransferase, EC 2.5.1.39
   4-hydroxybenzoate + all-trans-Octaprenyl diphosphate -> 3-Octaprenyl-4-hydroxybenzoate + Diphosphate  (cytosol)
   MetaNetX MNXR55621

5. Octaprenyl-hydroxybenzoate decarboxylase, EC 4.1.1.-
   3-Octaprenyl-4-hydroxybenzoate + H+ -> 2-Octaprenylphenol + CO2  (cytosol)
   MetaNetX MNXR3978

6. 2-Octaprenylphenol hydroxylase (anaerobic)
   2-Octaprenylphenol + 2 ATP + 3 H2O + NAD+ -> 2-Octaprenyl-6-hydroxyphenol + 2 ADP + 3 H+ + NADH + 2 phosphate  (cytosol)
   MetaNetX MNXR3981

7. 2-octaprenyl-6-hydroxyphenol methylase, EC 2.1.1.222, 2.1.1.64
   2-Octaprenyl-6-hydroxyphenol + S-Adenosyl-L-methionine -> 2-Octaprenyl-6-methoxyphenol + S-Adenosyl-L-homocysteine + H+  (cytosol)
   MetaNetX MNXR3953

8. 2-octaprenyl-6-methoxyphenol hydroxylase (anaerobic), EC 1.14.13.-
   2-Octaprenyl-6-methoxyphenol + 2 ATP + 3 H2O + NAD+ -> 2-Octaprenyl-6-methoxy-1,4-benzoquinol + 2 ADP + 3 H+ + NADH + 2 phosphate  (cytosol)

9. 2-Octaprenyl-6-methoxy-benzoquinol methylase, EC 2.1.1.201
   2-Octaprenyl-6-methoxy-1,4-benzoquinol + S-Adenosyl-L-methionine -> 2-Octaprenyl-3-methyl-6-methoxy- 1,4-benzoquinol + S-Adenosyl-L-homocysteine + H+  (cytosol)
   MetaNetX MNXR69584

10. 2-Octaprenyl-3-methyl-6-methoxy-1,4-benzoquinol hydroxylase (anaerobic), EC 1.14.13.-
   2-Octaprenyl-3-methyl-6-methoxy- 1,4-benzoquinol + 2 ATP + 3 H2O + NAD+ -> 2-Octaprenyl-3-methyl-5-hydroxy-6-methoxy-1,4-benzoquinol + 2 ADP + 3 H+ + NADH + 2 phosphate  (cytosol)
   MetaNetX MNXR69587

11. 3-Dimethylubiquinonol 3-methyltransferase, EC 2.1.1.64
   2-Octaprenyl-3-methyl-5-hydroxy-6-methoxy-1,4-benzoquinol + S-Adenosyl-L-methionine -> S-Adenosyl-L-homocysteine + H+ + Ubiquinol-8  (cytosol)
   MetaNetX MNXR1632

12. isochorismate synthase, EC 5.4.99.6
   chorismate <-> Isochorismate  (cytosol)
   Genes: 527027.3.2139.peg
   MetaNetX MNXR3070

13. 2-succinyl-5-enolpyruvyl-6-hydroxy-3-cyclohexene-1-carboxylic-acid synthase, EC 2.2.1.9
   2-Oxoglutarate + H+ + Isochorismate -> 2-Succinyl-5-enolpyruvyl-6-hydroxy-3-cyclohexene-1-carboxylate + CO2  (cytosol)
   Genes: 527027.3.2140.peg
   MetaNetX MNXR57284

14. 2-succinyl-6-hydroxy-2,4-cyclohexadiene-1-carboxylate synthase, EC 4.2.99.20
   2-Succinyl-5-enolpyruvyl-6-hydroxy-3-cyclohexene-1-carboxylate -> 2-Succinyl-6-hydroxy-2,4-cyclohexadiene-1-carboxylate + Pyruvate  (cytosol)
   Genes: 527027.3.2141.peg
   MetaNetX MNXR57288

15. O-succinylbenzoate-CoA synthase, EC 4.2.1.-
   2-Succinyl-6-hydroxy-2,4-cyclohexadiene-1-carboxylate -> H2O + o-Succinylbenzoate  (cytosol)
   Genes: 527027.3.2144.peg
   MetaNetX MNXR4945

16. o-succinylbenzoate-CoA ligase, EC 6.2.1.26
   ATP + CoA + o-Succinylbenzoate -> AMP + Diphosphate + O-Succinylbenzoyl-CoA  (cytosol)
   Genes: 527027.3.2143.peg
   MetaNetX MNXR4944

17. 1,4-dihydroxy-2-naphthoyl-CoA synthase
   H+ + O-Succinylbenzoyl-CoA -> 1,4-Dihydroxy-2-naphthoyl-CoA + H2O  (cytosol)
   Genes: BTHUR0005_RS23355

18. 1,4-dihydroxy-2-naphthoyl-CoA hydrolase
   1,4-Dihydroxy-2-naphthoyl-CoA + H2O -> CoA + 1,4-Dihydroxy-2-naphthoate + H+  (cytosol)
   Genes: 527027.3.2269.peg

19. 1,4-dihydroxy-2-naphthoate octaprenyltransferase
   1,4-Dihydroxy-2-naphthoate + all-trans-Octaprenyl diphosphate -> 2-Demethylmenaquinone 8 + CO2 + H+ + Diphosphate  (cytosol)
   Genes: 527027.3.2138.peg

20. S-adenosylmethione:2-demthylmenaquinone methyltransferase (menaquinone 8)
   2-Demethylmenaquinone 8 + S-Adenosyl-L-methionine -> S-Adenosyl-L-homocysteine + H+ + Menaquinone 8  (cytosol)
   Genes: BTHUR0005_RS02970

21. naphthoate synthase, EC 4.1.3.36
   O-Succinylbenzoyl-CoA -> CoA + 1,4-Dihydroxy-2-naphthoate  (cytosol)
   Genes: 527027.3.2142.peg
   MetaNetX MNXR3857

Genes: BTHUR0005_RS02970, 527027.3.2138.peg, BTHUR0005_RS23355, 527027.3.2139.peg, 527027.3.2269.peg, 527027.3.2142.peg, 527027.3.2140.peg, 527027.3.2141.peg, 527027.3.2143.peg, 527027.3.2144.peg